Cardiolipin Biosynthesis CL(a-13:0/a-15:0/i-12:0/i-13:0) (SMP0044082, PW044986)

Organism: Homo sapiens
Category: Disease

Description:
Cardiolipin (CL) is an important component of the inner mitochondrial membrane where it constitutes about 20% of the total lipid composition. It is essential for the optimal function of numerous enzymes that are involved in mitochondrial energy metabolism. (Wikipedia) Cardiolipin biosynthesis occurs mainly in the mitochondria, but there also exists an alternative synthesis route for CDP-diacylglycerol that takes place in the endoplasmic reticulum. This second route may supplement this pathway. All membrane-localized enzymes are coloured dark green in the image. First, dihydroxyacetone phosphate (or glycerone phosphate) from glycolysis is used by the cytosolic enzyme glycerol-3-phosphate dehydrogenase [NAD(+)] to synthesize sn-glycerol 3-phosphate. Second, the mitochondrial outer membrane enzyme glycerol-3-phosphate acyltransferase esterifies an acyl-group to the sn-1 position of sn-glycerol 3-phosphate to form 1-acyl-sn-glycerol 3-phosphate (lysophosphatidic acid or LPA). Third, the enzyme 1-acyl-sn-glycerol-3-phosphate acyltransferase converts LPA into phosphatidic acid (PA or 1,2-diacyl-sn-glycerol 3-phosphate) by esterifying an acyl-group to the sn-2 position of the glycerol backbone. PA is then transferred to the inner mitochondrial membrane to continue cardiolipin synthesis. Fourth, magnesium-dependent phosphatidate cytidylyltransferase catalyzes the conversion of PA into CDP-diacylglycerol. Fifth, CDP-diacylglycerol--glycerol-3-phosphate 3-phosphatidyltransferase synthesizes phosphatidylglycerophosphate (PGP). Sixth, phosphatidylglycerophosphatase and protein-tyrosine phosphatase dephosphorylates PGP to form phosphatidylglycerol (PG). Last, cardiolipin synthase catalyzes the synthesis of cardiolipin by transferring a phosphatidyl group from a second CDP-diacylglycerol to PG. It requires a divalent metal cation cofactor. Newly synthesized cardiolipins undergo remodeling, a process carried out by the enzyme tafazzin. A mutated tafazzin gene disrupts this post-synthetic remodeling and causes Barth syndrome (BTHS), an X-linked human disease (PMID: 16973164). BTHS patients seem to lack acyl specificity and consequently, many potential cardiolipin species can exist (PMID: 16226238).

Reactions and transport:
1. NADH + Dihydroxyacetone phosphate + Hydrogen Ion => NAD + Glycerol 3-phosphate; enzyme: Glycerol-3-phosphate dehydrogenase [NAD(+)], cytoplasmic (GPD1)
2. Anteisotridecanoyl-CoA + Glycerol 3-phosphate => Coenzyme A + LPA(a-13:0/0:0); enzyme: Glycerol-3-phosphate acyltransferase 1, mitochondrial (GPAM)
3. Anteisopentadecanoyl-CoA + LPA(a-13:0/0:0) => Coenzyme A + PA(a-13:0/a-15:0); enzyme: 1-acyl-sn-glycerol-3-phosphate acyltransferase epsilon (AGPAT5)
4. Cytidine triphosphate + PA(a-13:0/a-15:0) => CDP-DG(a-13:0/a-15:0) + Pyrophosphate; enzyme: Phosphatidate cytidylyltransferase 2 (CDS2); EC 2.7.7.41
5. CDP-DG(a-13:0/a-15:0) + Glycerol 3-phosphate => Cytidine monophosphate + PGP(a-13:0/a-15:0); enzyme: CDP-diacylglycerol--glycerol-3-phosphate 3-phosphatidyltransferase, mitochondrial (PGS1); EC 2.7.8.5
6. Water + PGP(a-13:0/a-15:0) => PG(a-13:0/a-15:0) + Phosphate; enzyme: Phosphatidylglycerophosphatase and protein-tyrosine phosphatase 1 (PTPMT1)
7. PG(a-13:0/a-15:0) + CDP-DG(i-12:0/i-13:0) => Cytidine monophosphate + CL(a-13:0/a-15:0/i-12:0/i-13:0); enzyme: Cardiolipin synthase (CRLS1)

Linked pathways:
Glycolysis via Dihydroxyacetone phosphate

Proteins:
Phosphatidate cytidylyltransferase 2 (CDS2, O95674); Cardiolipin synthase (CRLS1, Q9UJA2); CDP-diacylglycerol--glycerol-3-phosphate 3-phosphatidyltransferase, mitochondrial (PGS1, Q32NB8); Glycerol-3-phosphate acyltransferase 1, mitochondrial (GPAM, Q9HCL2); Glycerol-3-phosphate dehydrogenase [NAD(+)], cytoplasmic (GPD1, P21695); Phosphatidylglycerophosphatase and protein-tyrosine phosphatase 1 (PTPMT1, Q8WUK0); 1-acyl-sn-glycerol-3-phosphate acyltransferase epsilon (AGPAT5, Q9NUQ2)

Metabolites:
Anteisopentadecanoyl-CoA; Anteisotridecanoyl-CoA; CDP-DG(a-13:0/a-15:0); CDP-DG(i-12:0/i-13:0); CL(a-13:0/a-15:0/i-12:0/i-13:0); Coenzyme A; Cytidine monophosphate; Cytidine triphosphate; Dihydroxyacetone phosphate; Glycerol 3-phosphate; Hydrogen Ion; LPA(a-13:0/0:0); NAD; NADH; PA(a-13:0/a-15:0); PG(a-13:0/a-15:0); PGP(a-13:0/a-15:0); Phosphate; Pyrophosphate; Water

References:
PMID 16678169, PMID 21173190, PMID 22409430, PMID 18238778, PMID 16460752, PMID 24549054, PMID 7772607, PMID 14702039, PMID 17974005